Cardiolipin Biosynthesis CL(i-13:0/i-19:0/a-17:0/a-15:0) (SMP0059235, PW060174)

Organism: Homo sapiens
Category: Disease

Steps:
1. NADH + Dihydroxyacetone phosphate + Hydrogen Ion => NAD + Glycerol 3-phosphate; catalysed by Glycerol-3-phosphate dehydrogenase [NAD(+)], cytoplasmic (GPD1)
2. Isotridecanoyl-CoA + Glycerol 3-phosphate => Coenzyme A + LPA(i-13:0/0:0); catalysed by Glycerol-3-phosphate acyltransferase 1, mitochondrial (GPAM)
3. LPA(i-13:0/0:0) + Isononadecanoyl-CoA => Coenzyme A + PA(i-13:0/i-19:0); catalysed by 1-acyl-sn-glycerol-3-phosphate acyltransferase epsilon (AGPAT5)
4. Cytidine triphosphate + PA(i-13:0/i-19:0) => CDP-DG(i-13:0/i-19:0) + Pyrophosphate; catalysed by Phosphatidate cytidylyltransferase 2 (CDS2); EC 2.7.7.41
5. CDP-DG(i-13:0/i-19:0) + Glycerol 3-phosphate => PGP(i-13:0/i-19:0) + Cytidine monophosphate; catalysed by CDP-diacylglycerol--glycerol-3-phosphate 3-phosphatidyltransferase, mitochondrial (PGS1); EC 2.7.8.5
6. PGP(i-13:0/i-19:0) + Water => PG(i-13:0/i-19:0) + Phosphate; catalysed by Phosphatidylglycerophosphatase and protein-tyrosine phosphatase 1 (PTPMT1)
7. CDP-DG(a-17:0/a-15:0) + PG(i-13:0/i-19:0) => Cytidine monophosphate + CL(i-13:0/i-19:0/a-17:0/a-15:0); catalysed by Cardiolipin synthase (CRLS1)

Linked pathways:
Glycolysis via Dihydroxyacetone phosphate

Proteins:
Phosphatidate cytidylyltransferase 2 (CDS2, O95674); Cardiolipin synthase (CRLS1, Q9UJA2); CDP-diacylglycerol--glycerol-3-phosphate 3-phosphatidyltransferase, mitochondrial (PGS1, Q32NB8); Glycerol-3-phosphate acyltransferase 1, mitochondrial (GPAM, Q9HCL2); Glycerol-3-phosphate dehydrogenase [NAD(+)], cytoplasmic (GPD1, P21695); Phosphatidylglycerophosphatase and protein-tyrosine phosphatase 1 (PTPMT1, Q8WUK0); 1-acyl-sn-glycerol-3-phosphate acyltransferase epsilon (AGPAT5, Q9NUQ2)

Metabolites:
CDP-DG(a-17:0/a-15:0); CDP-DG(i-13:0/i-19:0); CL(i-13:0/i-19:0/a-17:0/a-15:0); Coenzyme A; Cytidine monophosphate; Cytidine triphosphate; Dihydroxyacetone phosphate; Glycerol 3-phosphate; Hydrogen Ion; Isononadecanoyl-CoA; Isotridecanoyl-CoA; LPA(i-13:0/0:0); NAD; NADH; PA(i-13:0/i-19:0); PG(i-13:0/i-19:0); PGP(i-13:0/i-19:0); Phosphate; Pyrophosphate; Water

Description:
Cardiolipin (CL) is an important component of the inner mitochondrial membrane where it constitutes about 20% of the total lipid composition. It is essential for the optimal function of numerous enzymes that are involved in mitochondrial energy metabolism. (Wikipedia) Cardiolipin biosynthesis occurs mainly in the mitochondria, but there also exists an alternative synthesis route for CDP-diacylglycerol that takes place in the endoplasmic reticulum. This second route may supplement this pathway. All membrane-localized enzymes are coloured dark green in the image. First, dihydroxyacetone phosphate (or glycerone phosphate) from glycolysis is used by the cytosolic enzyme glycerol-3-phosphate dehydrogenase [NAD(+)] to synthesize sn-glycerol 3-phosphate. Second, the mitochondrial outer membrane enzyme glycerol-3-phosphate acyltransferase esterifies an acyl-group to the sn-1 position of sn-glycerol 3-phosphate to form 1-acyl-sn-glycerol 3-phosphate (lysophosphatidic acid or LPA). Third, the enzyme 1-acyl-sn-glycerol-3-phosphate acyltransferase converts LPA into phosphatidic acid (PA or 1,2-diacyl-sn-glycerol 3-phosphate) by esterifying an acyl-group to the sn-2 position of the glycerol backbone. PA is then transferred to the inner mitochondrial membrane to continue cardiolipin synthesis. Fourth, magnesium-dependent phosphatidate cytidylyltransferase catalyzes the conversion of PA into CDP-diacylglycerol. Fifth, CDP-diacylglycerol--glycerol-3-phosphate 3-phosphatidyltransferase synthesizes phosphatidylglycerophosphate (PGP). Sixth, phosphatidylglycerophosphatase and protein-tyrosine phosphatase dephosphorylates PGP to form phosphatidylglycerol (PG). Last, cardiolipin synthase catalyzes the synthesis of cardiolipin by transferring a phosphatidyl group from a second CDP-diacylglycerol to PG. It requires a divalent metal cation cofactor. Newly synthesized cardiolipins undergo remodeling, a process carried out by the enzyme tafazzin. A mutated tafazzin gene disrupts this post-synthetic remodeling and causes Barth syndrome (BTHS), an X-linked human disease (PMID: 16973164). BTHS patients seem to lack acyl specificity and consequently, many potential cardiolipin species can exist (PMID: 16226238).

References:
PMID 16678169, PMID 21173190, PMID 22409430, PMID 18238778, PMID 16460752, PMID 24549054, PMID 7772607, PMID 14702039, PMID 17974005